KBase model GCF_000632985.1: Arginine and proline metabolism
Organism: Neorickettsia helminthoeca str. Oregon
7 reactions and 1 gene.
The model file names no subsystems; reactions are grouped by the subsystem or pathway that their identifiers have in BiGG, VMH, KEGG or MetaCyc, so a group may be only a fragment of its pathway.

1. N2-succinyl-L-ornithine:2-oxoglutarate 5-aminotransferase (rxn02944_c0), EC 2.6.1.13, 2.6.1.81
   2-Oxoglutarate + N2-Succinyl-L-ornithine ⇌ L-Glutamate + N-Succinyl-L-glutamate 5-semialdehyde  (cytosol)
   Genes: NHE_RS03625

2. N2-Acetyl-L-ornithine:2-oxoglutarate aminotransferase (rxn01637_c0), EC 2.6.1.11
   2-Oxoglutarate + N-Acetylornithine ⇌ L-Glutamate + 2-Acetamido-5-oxopentanoate  (cytosol)
   Genes: NHE_RS03625

3. L-Ornithine:2-oxo-acid aminotransferase (rxn00467_c0), EC 2.6.1.13
   2-Oxoglutarate + Ornithine ⇌ L-Glutamate + L-Glutamate5-semialdehyde  (cytosol)
   Genes: NHE_RS03625

4. L-glutamate 5-semialdehyde dehydratase (spontaneous) (rxn02374_c0)
   L-Glutamate5-semialdehyde → H2O + H+ + 1-Pyrroline-5-carboxylate  (cytosol)

5. L-Proline:NAD+ 5-oxidoreductase (rxn00929_c0), EC 1.5.1.2
   NADH + 2 H+ + 1-Pyrroline-5-carboxylate → NAD + L-Proline  (cytosol)

6. L-ornithine carboxy-lyase (putrescine-forming) (rxn00470_c0), EC 4.1.1.17
   Ornithine + H+ → CO2 + Putrescine  (cytosol)

7. Carbamoyl-phosphate:L-ornithine carbamoyltransferase (rxn01019_c0), EC 2.1.3.3
   Ornithine + Carbamoylphosphate → Phosphate + H+ + Citrulline  (cytosol)